Model Exported from COBRA Toolbox (hongzhonglu/yeast_GEM_multi_omics_analysis): Glycerolipid metabolism
Organism: Saccharomyces cerevisiae S288C
44 reactions and 18 genes.

1. alcohol dehydrogenase (glycerol, NADP)
   D-glyceraldehyde + H+ + NADPH -> glycerol + NADP(+)  (cytoplasm)
   Genes: YPR1 [YDR368W] or GRE3 [YHR104W]

2. glycerol-3-phosphatase
   glycerol 3-phosphate + H2O -> glycerol + phosphate  (cytoplasm)
   Genes: GPP2 [YER062C] or GPP1 [YIL053W]

3. glycerol-3-phosphate acyltransferase (16:0), ER membrane
   2 H+ + palmitoyl-CoA + glycerol 3-phosphate -> CoA + 1-acyl-sn-glycerol 3-phosphate (16:0)  (cytoplasm)
   Genes: SCT1 [YBL011W] or GPT2 [YKR067W]
   Note: model.S(1281,1000) curated (PR #222)

4. 1-acyl-sn-glycerol-3-phosphate acyltransferase (1-16:0, 2-16:1), ER membrane
   palmitoleoyl-CoA(4-) + 1-acyl-sn-glycerol 3-phosphate (16:0) -> CoA + phosphatidate (1-16:0, 2-16:1)  (cytoplasm)
   Genes: ALE1 [YOR175C]

5. 1-acyl-sn-glycerol-3-phosphate acyltransferase (1-16:0, 2-18:1), ER membrane
   oleoyl-CoA + 1-acyl-sn-glycerol 3-phosphate (16:0) -> CoA + phosphatidate (1-16:0, 2-18:1)  (cytoplasm)
   Genes: SLC1 [YDL052C] or ALE1 [YOR175C]

6. glycerol-3-phosphate acyltransferase (16:1), ER membrane
   2 H+ + palmitoleoyl-CoA(4-) + glycerol 3-phosphate -> CoA + 1-acyl-sn-glycerol 3-phosphate (16:1)  (cytoplasm)
   Genes: SCT1 [YBL011W] or GPT2 [YKR067W]
   Note: model.S(1281,1001) curated (PR #222)

7. 1-acyl-sn-glycerol-3-phosphate acyltransferase (1-16:1, 2-16:1), ER membrane
   palmitoleoyl-CoA(4-) + 1-acyl-sn-glycerol 3-phosphate (16:1) -> CoA + phosphatidate (1-16:1, 2-16:1)  (cytoplasm)
   Genes: ALE1 [YOR175C]

8. PA phosphatase (1-16:1, 2-16:1), ER membrane
   H2O + phosphatidate (1-16:1, 2-16:1) -> 2 H+ + phosphate + diglyceride (1-16:1, 2-16:1)  (cytoplasm)
   Genes: PAH1 [YMR165C]
   Note: model.S(1281,1038) curated (PR #222)

9. diacylglycerol acyltransferase (1-16:1, 2-16:1, 3-16:1), ER membrane
   palmitoleoyl-CoA(4-) + diglyceride (1-16:1, 2-16:1) -> CoA + triglyceride (1-16:1, 2-16:1, 3-16:1)  (cytoplasm)
   Genes: ARE1 [YCR048W] or ARE2 [YNR019W] or DGA1 [YOR245C]

10. diacylglycerol acyltransferase (1-16:1, 2-16:1, 3-18:0), ER membrane
   stearoyl-CoA + diglyceride (1-16:1, 2-16:1) -> CoA + triglyceride (1-16:1, 2-16:1, 3-18:0)  (cytoplasm)
   Genes: ARE1 [YCR048W] or ARE2 [YNR019W] or DGA1 [YOR245C]

11. 1-acyl-sn-glycerol-3-phosphate acyltransferase (1-16:1, 2-18:1), ER membrane
   oleoyl-CoA + 1-acyl-sn-glycerol 3-phosphate (16:1) -> CoA + phosphatidate (1-16:1, 2-18:1)  (cytoplasm)
   Genes: SLC1 [YDL052C] or ALE1 [YOR175C]

12. glycerol-3-phosphate acyltransferase (18:0), ER membrane
   2 H+ + stearoyl-CoA + glycerol 3-phosphate -> CoA + 1-acyl-sn-glycerol 3-phosphate (18:0)  (cytoplasm)
   Genes: GPT2 [YKR067W]
   Note: model.S(1281,1002) curated (PR #222)

13. 1-acyl-sn-glycerol-3-phosphate acyltransferase (1-18:0, 2-16:1), ER membrane
   palmitoleoyl-CoA(4-) + 1-acyl-sn-glycerol 3-phosphate (18:0) -> CoA + phosphatidate (1-18:0, 2-16:1)  (cytoplasm)
   Genes: ALE1 [YOR175C]

14. 1-acyl-sn-glycerol-3-phosphate acyltransferase (1-18:1, 2-16:1), ER membrane
   palmitoleoyl-CoA(4-) + 1-acyl-sn-glycerol 3-phosphate (18:1) -> CoA + phosphatidate (1-18:1, 2-16:1)  (cytoplasm)
   Genes: ALE1 [YOR175C]

15. 1-acyl-sn-glycerol-3-phosphate acyltransferase (1-16:0, 2-18:1), lipid particle
   oleoyl-CoA + 1-acyl-sn-glycerol 3-phosphate (16:0) -> CoA + phosphatidate (1-16:0, 2-18:1)  (cytoplasm)
   Genes: SLC1 [YDL052C] or TGL4 [YKR089C] or TGL5 [YOR081C]

16. 1-acyl-sn-glycerol-3-phosphate acyltransferase (1-16:1, 2-18:1), lipid particle
   oleoyl-CoA + 1-acyl-sn-glycerol 3-phosphate (16:1) -> CoA + phosphatidate (1-16:1, 2-18:1)  (cytoplasm)
   Genes: SLC1 [YDL052C] or TGL4 [YKR089C] or TGL5 [YOR081C]

17. 1-acyl-sn-glycerol-3-phosphate acyltransferase (1-18:1, 2-18:1), lipid particle
   oleoyl-CoA + 1-acyl-sn-glycerol 3-phosphate (18:1) -> CoA + phosphatidate (1-18:1, 2-18:1)  (cytoplasm)
   Genes: SLC1 [YDL052C] or TGL4 [YKR089C] or TGL5 [YOR081C]

18. diacylglycerol acyltransferase (1-16:0, 2-16:1, 3-16:0), lipid particle
   palmitoyl-CoA + diglyceride (1-16:0, 2-16:1) -> CoA + triglyceride (1-16:0, 2-16:1, 3-16:0)  (cytoplasm)
   Genes: DGA1 [YOR245C]

19. PE (1-16:1, 2-18:1) diacylglycerol (1-16:0, 2-16:1) acyltransferase, ER membrane
   diglyceride (1-16:0, 2-16:1) + phosphatidylethanolamine (1-16:1, 2-18:1) <-> triglyceride (1-16:0, 2-16:1, 3-18:1) + 1-acylglycerophosphoethanolamine (16:1)  (cytoplasm)
   Genes: LRO1 [YNR008W]

20. PC (1-18:0, 2-18:1) diacylglycerol (1-16:0, 2-16:1) acyltransferase, ER membrane
   diglyceride (1-16:0, 2-16:1) + phosphatidylcholine (1-18:0, 2-18:1) <-> triglyceride (1-16:0, 2-16:1, 3-18:1) + 1-acylglycerophosphocholine (18:0)  (cytoplasm)
   Genes: LRO1 [YNR008W]

21. PE (1-16:0, 2-16:1) diacylglycerol (1-16:0, 2-18:1) acyltransferase, ER membrane
   diglyceride (1-16:0, 2-18:1) + phosphatidylethanolamine (1-16:0, 2-16:1) <-> triglyceride (1-16:0, 2-18:1, 3-16:1) + 1-acylglycerophosphoethanolamine (16:0)  (cytoplasm)
   Genes: LRO1 [YNR008W]

22. MAG lipase (1-16:0), lipid particle
   H2O + 1-monoglyceride (16:0) -> H+ + palmitate + glycerol  (cytoplasm)
   Genes: YJU3 [YKL094W]

23. MAG lipase (1-16:1), lipid particle
   H2O + 1-monoglyceride (16:1) -> H+ + palmitoleate + glycerol  (cytoplasm)
   Genes: YJU3 [YKL094W]

24. MAG lipase (1-18:0), lipid particle
   H2O + 1-monoglyceride (18:0) -> H+ + stearate + glycerol  (cytoplasm)
   Genes: YJU3 [YKL094W]

25. MAG lipase (1-18:1), lipid particle
   H2O + 1-monoglyceride (18:1) -> H+ + oleate + glycerol  (cytoplasm)
   Genes: YJU3 [YKL094W]

26. PA kinase (1-16:0, 2-16:1), Golgi membrane
   phosphatidate (1-16:0, 2-16:1) + H+ + ATP <-> ADP + 1,2-diacylglycerol 3-diphosphate (1-16:0, 2-16:1)  (cytoplasm)
   Note: model.S(1640,2934) curated (PR #222)

27. PA kinase (1-16:1, 2-16:1), Golgi membrane
   phosphatidate (1-16:1, 2-16:1) + H+ + ATP <-> ADP + 1,2-diacylglycerol 3-diphosphate (1-16:1, 2-16:1)  (cytoplasm)
   Note: model.S(1640,2935) curated (PR #222)

28. PA kinase (1-18:0, 2-16:1), Golgi membrane
   phosphatidate (1-18:0, 2-16:1) + H+ + ATP <-> ADP + 1,2-diacylglycerol 3-diphosphate (1-18:0, 2-16:1)  (cytoplasm)
   Note: model.S(1640,2936) curated (PR #222)

29. PA kinase (1-18:1, 2-16:1), Golgi membrane
   phosphatidate (1-18:1, 2-16:1) + H+ + ATP <-> ADP + 1,2-diacylglycerol 3-diphosphate (1-18:1, 2-16:1)  (cytoplasm)
   Note: model.S(1640,2937) curated (PR #222)

30. PA kinase (1-16:0, 2-18:1), Golgi membrane
   phosphatidate (1-16:0, 2-18:1) + H+ + ATP <-> ADP + 1,2-diacylglycerol 3-diphosphate (1-16:0, 2-18:1)  (cytoplasm)
   Note: model.S(1640,2938) curated (PR #222)

31. PA kinase (1-16:1, 2-18:1), Golgi membrane
   phosphatidate (1-16:1, 2-18:1) + H+ + ATP <-> ADP + 1,2-diacylglycerol 3-diphosphate (1-16:1, 2-18:1)  (cytoplasm)
   Note: model.S(1640,2939) curated (PR #222)

32. PA kinase (1-18:0, 2-18:1), Golgi membrane
   phosphatidate (1-18:0, 2-18:1) + H+ + ATP <-> ADP + 1,2-diacylglycerol 3-diphosphate (1-18:0, 2-18:1)  (cytoplasm)
   Note: model.S(1640,2940) curated (PR #222)

33. PA kinase (1-18:1, 2-18:1), Golgi membrane
   phosphatidate (1-18:1, 2-18:1) + H+ + ATP <-> ADP + 1,2-diacylglycerol 3-diphosphate (1-18:1, 2-18:1)  (cytoplasm)
   Note: model.S(1640,2941) curated (PR #222)

34. PA kinase (1-16:0, 2-16:1), vacuolar membrane
   phosphatidate (1-16:0, 2-16:1) + H+ + ATP <-> ADP + 1,2-diacylglycerol 3-diphosphate (1-16:0, 2-16:1)  (cytoplasm)
   Note: model.S(1658,2942) curated (PR #222)

35. PA kinase (1-16:1, 2-16:1), vacuolar membrane
   phosphatidate (1-16:1, 2-16:1) + H+ + ATP <-> ADP + 1,2-diacylglycerol 3-diphosphate (1-16:1, 2-16:1)  (cytoplasm)
   Note: model.S(1658,2943) curated (PR #222)

36. PA kinase (1-18:0, 2-16:1), vacuolar membrane
   phosphatidate (1-18:0, 2-16:1) + H+ + ATP <-> ADP + 1,2-diacylglycerol 3-diphosphate (1-18:0, 2-16:1)  (cytoplasm)
   Note: model.S(1658,2944) curated (PR #222)

37. PA kinase (1-18:1, 2-16:1), vacuolar membrane
   phosphatidate (1-18:1, 2-16:1) + H+ + ATP <-> ADP + 1,2-diacylglycerol 3-diphosphate (1-18:1, 2-16:1)  (cytoplasm)
   Note: model.S(1658,2945) curated (PR #222)

38. PA kinase (1-16:0, 2-18:1), vacuolar membrane
   phosphatidate (1-16:0, 2-18:1) + H+ + ATP <-> ADP + 1,2-diacylglycerol 3-diphosphate (1-16:0, 2-18:1)  (cytoplasm)
   Note: model.S(1658,2946) curated (PR #222)

39. PA kinase (1-16:1, 2-18:1), vacuolar membrane
   phosphatidate (1-16:1, 2-18:1) + H+ + ATP <-> ADP + 1,2-diacylglycerol 3-diphosphate (1-16:1, 2-18:1)  (cytoplasm)
   Note: model.S(1658,2947) curated (PR #222)

40. PA kinase (1-18:0, 2-18:1), vacuolar membrane
   phosphatidate (1-18:0, 2-18:1) + H+ + ATP <-> ADP + 1,2-diacylglycerol 3-diphosphate (1-18:0, 2-18:1)  (cytoplasm)
   Note: model.S(1658,2948) curated (PR #222)

41. PA kinase (1-18:1, 2-18:1), vacuolar membrane
   phosphatidate (1-18:1, 2-18:1) + H+ + ATP <-> ADP + 1,2-diacylglycerol 3-diphosphate (1-18:1, 2-18:1)  (cytoplasm)
   Note: model.S(1658,2949) curated (PR #222)

42. acyl-CoA:sn-glycerol-3-phosphate 1-O-acyltransferase
   Acyl-CoA + 1-acyl-sn-glycerol 3-phosphate <-> CoA + 1,2-diacyl-sn-glycerol 3-phosphate  (cytoplasm)
   Genes: ICT1 [YLR099C] or LOA1 [YPR139C]
   Note: added after new annotation (PR #142)

43. Glycerol-2-phosphate phosphohydrolase
   H2O + glycerol 2-phosphate(2-) -> glycerol + phosphate  (cytoplasm)

44. glycerol-1-phosphate phosphohydrolase
   H2O + glycerol 1-phosphate -> glycerol + phosphate  (cytoplasm)
   Genes: GPP1 [YIL053W] or GPP2 [YER062C]
   Note: added after the Biolog update (PR #149); glycerol 1-phosphate_P Source

Genes: YPR1, GRE3, GPP2, GPP1, SCT1, GPT2, ALE1, SLC1, TGL4, TGL5, PAH1, ARE1, ARE2, DGA1, LRO1, YJU3, ICT1, LOA1